Tryptophan metabolism in Klebsiella pneumoniae UHKPC40
Subsystem of AGORA2 Klebsiella pneumoniae UHKPC40, a genome-scale metabolic model of Klebsiella pneumoniae UHKPC40, version 2.01. It holds 16 reactions and 34 genes.
Reactions are grouped by the subsystem they have in other AGORA2 strains.

- 5-hydroxy-L-tryptophan + proton → Carbon dioxide + Serotonin in the cytoplasm. 5-Hydroxy-L-Tryptophan Decarboxy-Lyase (EC 4.1.1.28), encoded by WP_004151857.1 or HK46_RS20700.
- 5-hydroxykynurenine + proton → 5-Hydroxykynurenamine + Carbon dioxide in the cytoplasm. 5-Hydroxykynurenamine Decarboxy-Lyase (EC 4.1.1.28), encoded by WP_004151857.1 or HK46_RS20700.
- 2 Acetyl-CoA ⇌ Acetoacetyl-CoA + Coenzyme A in the cytoplasm. Acetyl Coenzyme A C-Acetyltransferase (EC 2.3.1.9), encoded by HK46_RS24830 or HK46_RS04830 or HK46_RS21395 or WP_004151639.1 or HK46_RS07905 or HK46_RS18670 or HK46_RS18670 or WP_004151558.1 or WP_002913358.1 or HK46_RS13265 or WP_002916052.1 or HK46_RS04830 or HK46_RS21395 or WP_004152058.1 or HK46_RS07905 or WP_004151578.1 or WP_004151182.1 or HK46_RS24830.
- chorismate + L-glutamine → anthranilate + L-glutamate + proton + Pyruvate in the cytoplasm. anthranilate synthase (EC 4.1.3.27), encoded by 1284787.3.3931_2_5.peg or 1284787.3.3932_1.peg.
- anthranilate + 5-Phospho-alpha-D-ribose 1-diphosphate → Diphosphate + N-(5-Phospho-D-ribosyl)anthranilate in the cytoplasm. anthranilate phosphoribosyltransferase (EC 2.4.2.18), encoded by 1284787.3.3931_2_5.peg.
- N-(5-Phospho-D-ribosyl)anthranilate ⇌ 1-(2-Carboxyphenylamino)-1-deoxy-D-ribulose 5-phosphate in the cytoplasm. phosphoribosylanthranilate isomerase (EC 5.3.1.24), encoded by 1284787.3.3930_9_6.peg.
- 1-(2-Carboxyphenylamino)-1-deoxy-D-ribulose 5-phosphate + proton → C-(3-Indolyl)-glycerol 3-phosphate + Carbon dioxide + Water in the cytoplasm. indole-3-glycerol-phosphate synthase (EC 4.1.1.48), encoded by 1284787.3.3930_9_6.peg.
- C-(3-Indolyl)-glycerol 3-phosphate + L-serine → Glyceraldehyde 3-phosphate + Water + L-tryptophan in the cytoplasm. tryptophan synthase (indoleglycerol phosphate) (EC 4.2.1.20), encoded by 1284787.3.3928_10.peg or 1284787.3.3929_11.peg.
- C-(3-Indolyl)-glycerol 3-phosphate ⇌ Glyceraldehyde 3-phosphate + Indole in the cytoplasm. (1S,2R)-1-C-(indol-3-yl)glycerol 3-phosphate (EC 4.2.1.20), encoded by (HK46_RS07100 and HK46_RS07095) or HK46_RS21910.
- Indole + L-serine → Water + L-tryptophan in the cytoplasm. tryptophan synthase (indole) (EC 4.2.1.122, 4.2.1.20), encoded by (HK46_RS07100 and HK46_RS07095) or HK46_RS21910.
- proton + L-tryptophan → Carbon dioxide + Tryptamine in the cytoplasm. L-Tryptophan Decarboxy-Lyase (EC 4.1.1.28), encoded by WP_004151857.1 or HK46_RS20700.
- chorismate + Ammonium → anthranilate + Water + proton + Pyruvate in the cytoplasm. anthranilate synthase 2 (EC 4.1.3.27), encoded by HK46_RS07080 and HK46_RS07085.
- 5-(beta-Formylethyl)-4,6-dihydroxypicolinate + Water + Nicotinamide adenine dinucleotide phosphate ⇌ 5-(beta-Carboxyethyl)-4,6-dihydroxypicolinate + 2 proton + Nicotinamide adenine dinucleotide phosphate - reduced in the cytoplasm. 5-(2-Formylethyl)-4,6-dihydroxypicolinate: NADP+ Oxidoreductase, encoded by HK46_RS15160 or HK46_RS20365 or WP_002905425.1 or WP_002913227.1 or WP_002920570.1.
- 5-(beta-Formylethyl)-4,6-dihydroxypicolinate + Water + Nicotinamide adenine dinucleotide ⇌ 5-(beta-Carboxyethyl)-4,6-dihydroxypicolinate + 2 proton + Nicotinamide adenine dinucleotide - reduced in the cytoplasm. 5-(2-Formylethyl)-4,6-dihydroxypicolinate: NAD+ Oxidoreductase, encoded by HK46_RS15160 or HK46_RS20365 or WP_002905425.1 or WP_002913227.1 or WP_002920570.1.
- 2 3-hydroxyanthranilate + 4 O2 → Cinnavalininate + 2 Hydrogen peroxide + 4 proton + 2 superoxide in the cytoplasm. Catalase (EC 1.11.1.6), encoded by HK46_RS05720 or HK46_RS05485.
- cis,cis-2-amino-3-(3-oxoprop-1-enyl)but-2-enedioate + proton → 2-aminomuconate 6-semialdehyde(1-) + Carbon dioxide in the cytoplasm. Picolinic Acid Decarboxylase (EC 4.1.1.45), encoded by WP_002910719.1 or WP_002920331.1.

Genes: WP_004151857.1, HK46_RS20700, HK46_RS24830, HK46_RS04830, HK46_RS21395, WP_004151639.1, HK46_RS07905, HK46_RS18670, WP_004151558.1, WP_002913358.1, HK46_RS13265, WP_002916052.1, WP_004152058.1, WP_004151578.1, WP_004151182.1, 1284787.3.3931_2_5.peg, 1284787.3.3932_1.peg, HK46_RS07080, HK46_RS07085, HK46_RS15160, HK46_RS20365, WP_002905425.1, WP_002913227.1, WP_002920570.1, HK46_RS05720, HK46_RS05485, 1284787.3.3930_9_6.peg, WP_002910719.1, WP_002920331.1, 1284787.3.3928_10.peg, 1284787.3.3929_11.peg, HK46_RS07100, HK46_RS07095, HK46_RS21910